Degradation of aromatic compounds - Wenzhouxiangella sp. AB-CW3
KEGG pathway wez01220
Organism: Wenzhouxiangella sp. AB-CW3 (Prokaryotes > Bacteria > other Gammaproteobacteria > Wenzhouxiangella)
The steps and any description are KEGG's general ones. This genome's genes are matched to them by orthology.
Class: Pathway map

Microorganisms are known to be capable of degrading diverse chemical substances including man-made chemicals in the environment that are mostly aromatic compounds. This diagram illustrates combination patterns of reaction modules for biodegradation of aromatic compounds, consisting of three main types of ring dihydroxylation modules, followed by meta- or ortho-cleavage modules, together with an optional preprocessing module for converting methyl group to carboxyl group on the aromatic ring.

Reactions
  2-Hydroxymuconate semialdehyde => 2-Hydroxymuconate. 2-Hydroxymuconate semialdehyde + NAD+ + H2O <=> 2-Hydroxymuconate + NADH + H+ (R02762, EC 1.2.1.85). Catalysed by aminomuconate-semialdehyde/2-hydroxymuconate-6-semialdehyde dehydrogenase: IC757_01595.
  2-Hydroxy-5-methyl-cis,cis-muconic semialdehyde => 2-Hydroxy-5-methyl-cis,cis-muconate. 2-Hydroxy-5-methyl-cis,cis-muconic semialdehyde + NAD+ + H2O <=> 2-Hydroxy-5-methyl-cis,cis-muconate + NADH + H+ (R05353, EC 1.2.1.85). Catalysed by aminomuconate-semialdehyde/2-hydroxymuconate-6-semialdehyde dehydrogenase: IC757_01595.
  1-Hydroxymethylnaphthalene => 1-Naphthaldehyde. 1-Hydroxymethylnaphthalene + NAD+ <=> 1-Naphthaldehyde + NADH + H+ (R06917, EC 1.1.1.1). Catalysed by alcohol dehydrogenase, propanol-preferring: IC757_05335.
  (2-Naphthyl)methanol => 2-Naphthaldehyde. (2-Naphthyl)methanol + NAD+ <=> 2-Naphthaldehyde + NADH + H+ (R06927, EC 1.1.1.1). Catalysed by alcohol dehydrogenase, propanol-preferring: IC757_05335.
